One subsystem of EMBL GEMs Shigella flexneri 2a str 301, a genome-scale metabolic model of Shigella flexneri 2a str 301: 292 reactions and 216 genes (part 2 of 2).
The model file names no subsystems; reactions are grouped by the subsystem or pathway that their identifiers have in BiGG, VMH, KEGG or MetaCyc, so a group may be only a fragment of its pathway.

156. KDO(2)-lipid IV A transport via ABC system (periplasm)
   ATP [cytosol] + H2O [cytosol] + KDO(2)-lipid IV(A) [cytosol] -> ADP [cytosol] + H+ [cytosol] + Phosphate [cytosol] + KDO(2)-lipid IV(A) [periplasm]
   Genes: NP_706342.1 or NP_706832.1

157. L-alanyl-D-glutamate transport in via proton symport (periplasm)
   L-alanine-D-glutamate [periplasm] + H+ [periplasm] -> L-alanine-D-glutamate [cytosol] + H+ [cytosol]
   Genes: NP_706523.1 or NP_707534.1

158. L-alanyl-L-glutamate transport in via proton symport (periplasm)
   L-alanine-L-glutamate [periplasm] + H+ [periplasm] -> L-alanine-L-glutamate [cytosol] + H+ [cytosol]
   Genes: NP_706523.1 or NP_707534.1

159. L-leucine transport via ABC system (periplasm)
   ATP [cytosol] + H2O [cytosol] + L-Leucine [periplasm] -> ADP [cytosol] + H+ [cytosol] + L-Leucine [cytosol] + Phosphate [cytosol]
   Genes: (NP_709224.2 and NP_709225.1 and NP_709226.1 and NP_709227.1 and NP_709228.2) or (NP_709224.2 and NP_709225.1 and NP_709226.1 and NP_709227.1 and NP_709230.1)

160. L-leucine reversible transport via proton symport (periplasm)
   H+ [periplasm] + L-Leucine [periplasm] <-> H+ [cytosol] + L-Leucine [cytosol]
   Genes: NP_706289.1

161. Lipoate transport via proton symport (periplasm)
   H+ [periplasm] + Lipoate [periplasm] -> H+ [cytosol] + Lipoate [cytosol]

162. L-lactate reversible transport via proton symport (periplasm)
   H+ [periplasm] + L-Lactate [periplasm] <-> H+ [cytosol] + L-Lactate [cytosol]
   Genes: NP_706438.2 or NP_709382.2

163. L-Lyxose transport via proton symport (periplasm)
   H+ [periplasm] + L-Lyxose [periplasm] -> H+ [cytosol] + L-Lyxose [cytosol]

164. D-Malate transport via proton symport (2 H) (periplasm)
   2 H+ [periplasm] + D-Malate [periplasm] -> 2 H+ [cytosol] + D-Malate [cytosol]
   Genes: NP_709306.1

165. Malate transport via proton symport (2 H) (periplasm)
   2 H+ [periplasm] + L-Malate [periplasm] -> 2 H+ [cytosol] + L-Malate [cytosol]
   Genes: NP_709306.1

166. Malate transport via proton symport (3 H) (periplasm)
   3 H+ [periplasm] + L-Malate [periplasm] -> 3 H+ [cytosol] + L-Malate [cytosol]
   Genes: NP_709818.1 or NP_710003.1

167. Maltose transport via ABC system (periplasm), EC 3.6.3.19
   ATP [cytosol] + H2O [cytosol] + Maltose [periplasm] -> ADP [cytosol] + H+ [cytosol] + Maltose [cytosol] + Phosphate [cytosol]
   Genes: NP_709884.2 and NP_709885.1 and NP_709886.2 and NP_709887.1

168. Maltohexaose transport via ABC system (periplasm)
   ATP [cytosol] + H2O [cytosol] + Maltohexaose [periplasm] -> ADP [cytosol] + H+ [cytosol] + Maltohexaose [cytosol] + Phosphate [cytosol]
   Genes: NP_709884.2 and NP_709885.1 and NP_709886.2 and NP_709887.1

169. Maltopentaose transport via ABC system (periplasm)
   ATP [cytosol] + H2O [cytosol] + Maltopentaose [periplasm] -> ADP [cytosol] + H+ [cytosol] + Maltopentaose [cytosol] + Phosphate [cytosol]
   Genes: NP_709884.2 and NP_709885.1 and NP_709886.2 and NP_709887.1

170. Maltotriose transport via ABC system (periplasm), EC 3.6.3
   ATP [cytosol] + H2O [cytosol] + Maltotriose [periplasm] -> ADP [cytosol] + H+ [cytosol] + Maltotriose [cytosol] + Phosphate [cytosol]
   Genes: NP_709884.2 and NP_709885.1 and NP_709886.2 and NP_709887.1

171. Maltotetraose transport via ABC system (periplasm), EC 3.6.3
   ATP [cytosol] + H2O [cytosol] + Maltotetraose [periplasm] -> ADP [cytosol] + H+ [cytosol] + Maltotetraose [cytosol] + Phosphate [cytosol]
   Genes: NP_709884.2 and NP_709885.1 and NP_709886.2 and NP_709887.1

172. Mannose-6-phosphate transport via phosphate antiport (periplasm)
   2 Phosphate [cytosol] + D-Mannose 6-phosphate [periplasm] -> D-Mannose 6-phosphate [cytosol] + 2 Phosphate [periplasm]
   Genes: NP_709528.1

173. 2-O-alpha-mannosyl-D-glycerate transport via PEP:Pyr PTS (periplasm)
   Phosphoenolpyruvate [cytosol] + 2(alpha-D-Mannosyl)-D-glycerate [periplasm] -> 2(alpha-D-Mannosyl-6-phosphate)-D-glycerate [cytosol] + Pyruvate [cytosol]
   Genes: NP_706503.1 and NP_708270.1 and NP_708271.1

174. D-mannose transport via PEP:Pyr PTS (periplasm)
   Phosphoenolpyruvate [cytosol] + D-Mannose [periplasm] -> D-Mannose 6-phosphate [cytosol] + Pyruvate [cytosol]
   Genes: (NP_708270.1 and NP_709807.1 and NP_709808.2 and NP_709809.1) or (NP_707303.1 and NP_707304.1 and NP_707305.1 and NP_708270.1 and NP_708271.1)

175. Methanol reversible transport via diffusion (periplasm)
   Methanol [periplasm] <-> Methanol [cytosol]
   Genes: none (spontaneous)

176. L-methionine transport via ABC system (periplasm)
   ATP [cytosol] + H2O [cytosol] + L-Methionine [periplasm] -> ADP [cytosol] + H+ [cytosol] + L-Methionine [cytosol] + Phosphate [cytosol]
   Genes: (NP_706144.1 and NP_709233.2) or (NP_706143.1 and NP_706144.1 and NP_706145.1)

177. L-methionine S-oxide transport via ABC system (periplasm)
   ATP [cytosol] + H2O [cytosol] + L-Methionine Sulfoxide [periplasm] -> ADP [cytosol] + H+ [cytosol] + L-Methionine Sulfoxide [cytosol] + Phosphate [cytosol]

178. L-methionine R-oxide transport via ABC system (periplasm)
   ATP [cytosol] + H2O [cytosol] + L-methionine-R-sulfoxide [periplasm] -> ADP [cytosol] + H+ [cytosol] + L-methionine-R-sulfoxide [cytosol] + Phosphate [cytosol]

179. Mannitol transport via PEP:Pyr PTS (periplasm)
   Phosphoenolpyruvate [cytosol] + D-Mannitol [periplasm] -> D-Mannitol 1-phosphate [cytosol] + Pyruvate [cytosol]
   Genes: NP_708270.1 and NP_708271.1 and NP_709373.1

180. Manganese (Mn+2) transport in via proton symport (periplasm)
   H+ [periplasm] + Mn2+ [periplasm] -> H+ [cytosol] + Mn2+ [cytosol]
   Genes: NP_708258.1

181. Methanesulfonate transport via ABC system (periplasm)
   ATP [cytosol] + H2O [cytosol] + Methanesulfonate [periplasm] -> ADP [cytosol] + H+ [cytosol] + Methanesulfonate [cytosol] + Phosphate [cytosol]
   Genes: NP_706852.1 and NP_706853.1 and NP_706857.4

182. Nicotinic acid uptake (periplasm)
   Nicotinate [periplasm] -> Nicotinate [cytosol]

183. NMN permease (periplasm)
   NMN [periplasm] -> NMN [cytosol]
   Genes: NP_706490.1

184. Nitrate transport in via proton symport (periplasm)
   H+ [periplasm] + Nitrate [periplasm] -> H+ [cytosol] + Nitrate [cytosol]
   Genes: NP_706372.1

185. Oxaloacetate transport via proton symport 2 H  periplasm
   2 H+ [periplasm] + Oxaloacetate [periplasm] -> 2 H+ [cytosol] + Oxaloacetate [cytosol]
   Genes: NP_706691.2 or NP_709306.1

186. Orotate transport via proton symport (2 H) (periplasm)
   2 H+ [periplasm] + Orotate [periplasm] -> 2 H+ [cytosol] + Orotate [cytosol]
   Genes: NP_709306.1

187. Phosphatidate transport via ABC system (n-C12:0, periplasm)
   ATP [cytosol] + H2O [cytosol] + 1,2-didodecanoyl-sn-glycerol 3-phosphate [cytosol] -> ADP [cytosol] + H+ [cytosol] + Phosphate [cytosol] + 1,2-didodecanoyl-sn-glycerol 3-phosphate [periplasm]
   Genes: NP_706342.1 or NP_706832.1

188. Phosphatidate transport via ABC system (n-C14:0, periplasm)
   ATP [cytosol] + H2O [cytosol] + 1,2-ditetradecanoyl-sn-glycerol 3-phosphate [cytosol] -> ADP [cytosol] + H+ [cytosol] + Phosphate [cytosol] + 1,2-ditetradecanoyl-sn-glycerol 3-phosphate [periplasm]
   Genes: NP_706342.1 or NP_706832.1

189. Phosphatidate transport via ABC system (n-C14:1, periplasm)
   ATP [cytosol] + H2O [cytosol] + 1,2-ditetradec-7-enoyl-sn-glycerol 3-phosphate [cytosol] -> ADP [cytosol] + H+ [cytosol] + Phosphate [cytosol] + 1,2-ditetradec-7-enoyl-sn-glycerol 3-phosphate [periplasm]
   Genes: NP_706342.1 or NP_706832.1

190. Phosphatidate transport via ABC system (n-C16:0, periplasm)
   ATP [cytosol] + H2O [cytosol] + 1,2-dihexadecanoyl-sn-glycerol 3-phosphate [cytosol] -> ADP [cytosol] + H+ [cytosol] + Phosphate [cytosol] + 1,2-dihexadecanoyl-sn-glycerol 3-phosphate [periplasm]
   Genes: NP_706342.1 or NP_706832.1

191. Phosphatidate transport via ABC system (n-C16:1, periplasm)
   ATP [cytosol] + H2O [cytosol] + 1,2-dihexadec-9-enoyl-sn-glycerol 3-phosphate [cytosol] -> ADP [cytosol] + H+ [cytosol] + Phosphate [cytosol] + 1,2-dihexadec-9-enoyl-sn-glycerol 3-phosphate [periplasm]
   Genes: NP_706342.1 or NP_706832.1

192. Phosphatidate transport via ABC system (n-C18:0, periplasm)
   ATP [cytosol] + H2O [cytosol] + 1,2-dioctadecanoyl-sn-glycerol 3-phosphate [cytosol] -> ADP [cytosol] + H+ [cytosol] + Phosphate [cytosol] + 1,2-dioctadecanoyl-sn-glycerol 3-phosphate [periplasm]
   Genes: NP_706342.1 or NP_706832.1

193. Phosphatidate transport via ABC system (n-C18:1, periplasm)
   ATP [cytosol] + H2O [cytosol] + 1,2-dioctadec-11-enoyl-sn-glycerol 3-phosphate [cytosol] -> ADP [cytosol] + H+ [cytosol] + Phosphate [cytosol] + 1,2-dioctadec-11-enoyl-sn-glycerol 3-phosphate [periplasm]
   Genes: NP_706342.1 or NP_706832.1

194. Phenylacetic acid transport via sodium symport MSF
   Sodium [periplasm] + Phenylacetic acid [periplasm] <-> Sodium [cytosol] + Phenylacetic acid [cytosol]

195. Phosphatidylethanolamine transport via ABC system (n-C12:0, periplasm)
   ATP [cytosol] + H2O [cytosol] + Phosphatidylethanolamine (didodecanoyl, n-C12:0) [cytosol] -> ADP [cytosol] + H+ [cytosol] + Phosphate [cytosol] + Phosphatidylethanolamine (didodecanoyl, n-C12:0) [periplasm]
   Genes: NP_706342.1 or NP_706832.1

196. Phosphatidylethanolamine transport via ABC system (n-C14:0, periplasm)
   ATP [cytosol] + H2O [cytosol] + Phosphatidylethanolamine (ditetradecanoyl, n-C14:0) [cytosol] -> ADP [cytosol] + H+ [cytosol] + Phosphate [cytosol] + Phosphatidylethanolamine (ditetradecanoyl, n-C14:0) [periplasm]
   Genes: NP_706342.1 or NP_706832.1

197. Phosphatidylethanolamine transport via ABC system (n-C14:1, periplasm)
   ATP [cytosol] + H2O [cytosol] + Phosphatidylethanolamine (ditetradec-7-enoyl, n-C14:1) [cytosol] -> ADP [cytosol] + H+ [cytosol] + Phosphate [cytosol] + Phosphatidylethanolamine (ditetradec-7-enoyl, n-C14:1) [periplasm]
   Genes: NP_706342.1 or NP_706832.1

198. Phosphatidylethanolamine transport via ABC system (n-C16:0, periplasm)
   ATP [cytosol] + H2O [cytosol] + Phosphatidylethanolamine (dihexadecanoyl, n-C16:0) [cytosol] -> ADP [cytosol] + H+ [cytosol] + Phosphate [cytosol] + Phosphatidylethanolamine (dihexadecanoyl, n-C16:0) [periplasm]
   Genes: NP_706342.1 or NP_706832.1

199. Phosphatidylethanolamine transport via ABC system (n-C16:1, periplasm)
   ATP [cytosol] + H2O [cytosol] + Phosphatidylethanolamine (dihexadec-9enoyl, n-C16:1) [cytosol] -> ADP [cytosol] + H+ [cytosol] + Phosphate [cytosol] + Phosphatidylethanolamine (dihexadec-9enoyl, n-C16:1) [periplasm]
   Genes: NP_706342.1 or NP_706832.1

200. Phosphatidylethanolamine transport via ABC system (n-C18:0, periplasm)
   ATP [cytosol] + H2O [cytosol] + Phosphatidylethanolamine (dioctadecanoyl, n-C18:0) [cytosol] -> ADP [cytosol] + H+ [cytosol] + Phosphate [cytosol] + Phosphatidylethanolamine (dioctadecanoyl, n-C18:0) [periplasm]
   Genes: NP_706342.1 or NP_706832.1

201. Phosphatidylethanolamine transport via ABC system (n-C18:1, periplasm)
   ATP [cytosol] + H2O [cytosol] + Phosphatidylethanolamine (dioctadec-11-enoyl, n-C18:1) [cytosol] -> ADP [cytosol] + H+ [cytosol] + Phosphate [cytosol] + Phosphatidylethanolamine (dioctadec-11-enoyl, n-C18:1) [periplasm]
   Genes: NP_706342.1 or NP_706832.1

202. Phosphatidylglycerol transport via ABC system (n-C12:0, periplasm)
   ATP [cytosol] + H2O [cytosol] + Phosphatidylglycerol (didodecanoyl, n-C12:0) [cytosol] -> ADP [cytosol] + H+ [cytosol] + Phosphate [cytosol] + Phosphatidylglycerol (didodecanoyl, n-C12:0) [periplasm]
   Genes: NP_706342.1 or NP_706832.1

203. Phosphatidylglycerol transport via ABC system (n-C14:0, periplasm)
   ATP [cytosol] + H2O [cytosol] + Phosphatidylglycerol (ditetradecanoyl, n-C14:0) [cytosol] -> ADP [cytosol] + H+ [cytosol] + Phosphate [cytosol] + Phosphatidylglycerol (ditetradecanoyl, n-C14:0) [periplasm]
   Genes: NP_706342.1 or NP_706832.1

204. Phosphatidylglycerol transport via ABC system (n-C14:1, periplasm)
   ATP [cytosol] + H2O [cytosol] + Phosphatidylglycerol (ditetradec-7-enoyl, n-C14:1) [cytosol] -> ADP [cytosol] + H+ [cytosol] + Phosphate [cytosol] + Phosphatidylglycerol (ditetradec-7-enoyl, n-C14:1) [periplasm]
   Genes: NP_706342.1 or NP_706832.1

205. Phosphatidylglycerol transport via ABC system (n-C16:0, periplasm)
   ATP [cytosol] + H2O [cytosol] + Phosphatidylglycerol (dihexadecanoyl, n-C16:0) [cytosol] -> ADP [cytosol] + H+ [cytosol] + Phosphate [cytosol] + Phosphatidylglycerol (dihexadecanoyl, n-C16:0) [periplasm]
   Genes: NP_706342.1 or NP_706832.1

206. Phosphatidylglycerol transport via ABC system (n-C16:1, periplasm)
   ATP [cytosol] + H2O [cytosol] + Phosphatidylglycerol (dihexadec-9-enoyl, n-C16:1) [cytosol] -> ADP [cytosol] + H+ [cytosol] + Phosphate [cytosol] + Phosphatidylglycerol (dihexadec-9-enoyl, n-C16:1) [periplasm]
   Genes: NP_706342.1 or NP_706832.1

207. Phosphatidylglycerol transport via ABC system (n-C18:0, periplasm)
   ATP [cytosol] + H2O [cytosol] + Phosphatidylglycerol (dioctadecanoyl, n-C18:0) [cytosol] -> ADP [cytosol] + H+ [cytosol] + Phosphate [cytosol] + Phosphatidylglycerol (dioctadecanoyl, n-C18:0) [periplasm]
   Genes: NP_706342.1 or NP_706832.1

208. Phosphatidylglycerol transport via ABC system (n-C18:1, periplasm)
   ATP [cytosol] + H2O [cytosol] + Phosphatidylglycerol (dioctadec-11-enoyl, n-C18:1) [cytosol] -> ADP [cytosol] + H+ [cytosol] + Phosphate [cytosol] + Phosphatidylglycerol (dioctadec-11-enoyl, n-C18:1) [periplasm]
   Genes: NP_706342.1 or NP_706832.1

209. Phosphatidylglycerophosphate transport via ABC system (n-C12:0, periplasm)
   ATP [cytosol] + H2O [cytosol] + Phosphatidylglycerophosphate (didodecanoyl, n-C12:0) [cytosol] -> ADP [cytosol] + H+ [cytosol] + Phosphate [cytosol] + Phosphatidylglycerophosphate (didodecanoyl, n-C12:0) [periplasm]
   Genes: NP_706342.1 or NP_706832.1

210. Phosphatidylglycerophosphate transport via ABC system (n-C14:0, periplasm)
   ATP [cytosol] + H2O [cytosol] + Phosphatidylglycerophosphate (ditetradecanoyl, n-C14:0) [cytosol] -> ADP [cytosol] + H+ [cytosol] + Phosphate [cytosol] + Phosphatidylglycerophosphate (ditetradecanoyl, n-C14:0) [periplasm]
   Genes: NP_706342.1 or NP_706832.1

211. Phosphatidylglycerophosphate transport via ABC system (n-C14:1, periplasm)
   ATP [cytosol] + H2O [cytosol] + Phosphatidylglycerophosphate (ditetradec-7-enoyl, n-C14:1) [cytosol] -> ADP [cytosol] + H+ [cytosol] + Phosphate [cytosol] + Phosphatidylglycerophosphate (ditetradec-7-enoyl, n-C14:1) [periplasm]
   Genes: NP_706342.1 or NP_706832.1

212. Phosphatidylglycerophosphate transport via ABC system (n-C16:0, periplasm)
   ATP [cytosol] + H2O [cytosol] + Phosphatidylglycerophosphate (dihexadecanoyl, n-C16:0) [cytosol] -> ADP [cytosol] + H+ [cytosol] + Phosphate [cytosol] + Phosphatidylglycerophosphate (dihexadecanoyl, n-C16:0) [periplasm]
   Genes: NP_706342.1 or NP_706832.1

213. Phosphatidylglycerophosphate transport via ABC system (n-C16:1, periplasm)
   ATP [cytosol] + H2O [cytosol] + Phosphatidylglycerophosphate (dihexadec-9-enoyl, n-C16:1) [cytosol] -> ADP [cytosol] + H+ [cytosol] + Phosphate [cytosol] + Phosphatidylglycerophosphate (dihexadec-9-enoyl, n-C16:1) [periplasm]
   Genes: NP_706342.1 or NP_706832.1

214. Phosphatidylglycerophosphate transport via ABC system (n-C18:0, periplasm)
   ATP [cytosol] + H2O [cytosol] + Phosphatidylglycerophosphate (dioctadecanoyl, n-C18:0) [cytosol] -> ADP [cytosol] + H+ [cytosol] + Phosphate [cytosol] + Phosphatidylglycerophosphate (dioctadecanoyl, n-C18:0) [periplasm]
   Genes: NP_706342.1 or NP_706832.1

215. Phosphatidylglycerophosphate transport via ABC system (n-C18:1, periplasm)
   ATP [cytosol] + H2O [cytosol] + Phosphatidylglycerophosphate (dioctadec-11-enoyl, n-C18:1) [cytosol] -> ADP [cytosol] + H+ [cytosol] + Phosphate [cytosol] + Phosphatidylglycerophosphate (dioctadec-11-enoyl, n-C18:1) [periplasm]
   Genes: NP_706342.1 or NP_706832.1

216. L-phenylalanine reversible transport via proton symport (periplasm)
   H+ [periplasm] + L-Phenylalanine [periplasm] <-> H+ [cytosol] + L-Phenylalanine [cytosol]
   Genes: NP_706066.1 or NP_706426.2 or NP_707617.1 or NP_709243.3

217. Pantothenate sodium symporter (periplasm)
   Sodium [periplasm] + (R)-Pantothenate [periplasm] -> Sodium [cytosol] + (R)-Pantothenate [cytosol]
   Genes: NP_709053.2

218. Propanal transport via channel (periplasm)
   Propanal [cytosol] <-> Propanal [periplasm]

219. Na+/Propionate symporter (periplasm)
   Sodium [periplasm] + Propionate (n-C3:0) [periplasm] -> Sodium [cytosol] + Propionate (n-C3:0) [cytosol]

220. 3-phenylpropionate transport via proton symport, reversible (periplasm)
   H+ [periplasm] + Phenylpropanoate [periplasm] <-> H+ [cytosol] + Phenylpropanoate [cytosol]
   Genes: NP_708375.1

221. L-proline transport via ABC system (periplasm)
   ATP [cytosol] + H2O [cytosol] + L-Proline [periplasm] -> ADP [cytosol] + H+ [cytosol] + Phosphate [cytosol] + L-Proline [cytosol]
   Genes: NP_708491.2 and NP_708492.1 and NP_708493.2

222. L-proline reversible transport via proton symport (periplasm)
   H+ [periplasm] + L-Proline [periplasm] <-> H+ [cytosol] + L-Proline [cytosol]
   Genes: NP_706290.2 or NP_709830.2

223. L-Prolinylglycine (Pro-Gly) transport via ABC system (periplasm)
   ATP [cytosol] + H2O [cytosol] + L-Prolinylglycine [periplasm] -> ADP [cytosol] + H+ [cytosol] + Phosphate [cytosol] + L-Prolinylglycine [cytosol]
   Genes: NP_709319.1 and NP_709320.1 and NP_709321.1 and NP_709322.1 and NP_709323.1

224. Psicoselysine transport via proton symport (periplasm)
   H+ [periplasm] + Psicoselysine [periplasm] -> H+ [cytosol] + Psicoselysine [cytosol]

225. Putrescine transport via ABC system (periplasm), EC 3.6.3.31
   ATP [cytosol] + H2O [cytosol] + Putrescine [periplasm] -> ADP [cytosol] + H+ [cytosol] + Phosphate [cytosol] + Putrescine [cytosol]
   Genes: NP_707358.2 or (NP_706734.2 and NP_706735.3 and NP_706736.1 and NP_706737.2) or (NP_706734.2 and NP_706736.1 and NP_706737.2 and NP_708691.2) or (NP_706734.2 and NP_706736.1 and NP_706737.2 and NP_709254.1) or (NP_707036.1 and NP_707037.1 and NP_707038.4 and NP_707039.1)

226. Putrescine/ornithine antiporter (periplasm)
   Ornithine [cytosol] + Putrescine [periplasm] <-> Putrescine [cytosol] + Ornithine [periplasm]
   Genes: NP_706535.1

227. Arginine/ornithine antiporter (periplasm)
   Ornithine [cytosol] + L-Arginine [periplasm] <-> L-Arginine [cytosol] + Ornithine [periplasm]
   Genes: NP_707502.1

228. Arginine/agmatine antiport (periplasm)
   Agmatine [cytosol] + L-Arginine [periplasm] <-> L-Arginine [cytosol] + Agmatine [periplasm]
   Genes: NP_709826.1 or NP_710006.2

229. L-arginine transport out via proton antiport (cytoplasm to periplasm)
   L-Arginine [cytosol] + H+ [periplasm] -> H+ [cytosol] + L-Arginine [periplasm]
   Genes: NP_708683.2

230. L-arginine transport via ABC system (periplasm), EC 3.6.3.21
   ATP [cytosol] + H2O [cytosol] + L-Arginine [periplasm] -> ADP [cytosol] + L-Arginine [cytosol] + H+ [cytosol] + Phosphate [cytosol]
   Genes: (NP_708188.1 and NP_708189.1 and NP_708190.1 and NP_708192.1) or (NP_706740.2 and NP_706741.1 and NP_706742.1 and NP_706743.1 and NP_706744.2)

231. Ornithine transport via ABC system (periplasm), EC 3.6.3.21
   ATP [cytosol] + H2O [cytosol] + Ornithine [periplasm] -> ADP [cytosol] + H+ [cytosol] + Ornithine [cytosol] + Phosphate [cytosol]
   Genes: NP_708188.1 and NP_708189.1 and NP_708190.1 and NP_708192.1

232. Putrescine transport in via proton symport
   H+ [periplasm] + Putrescine [periplasm] -> H+ [cytosol] + Putrescine [cytosol]
   Genes: NP_706535.1 or NP_707205.2

233. Pyridoxamine import
   Pyridoxamine [periplasm] -> Pyridoxamine [cytosol]

234. Pyridoxine import
   Pyridoxine [periplasm] -> Pyridoxine [cytosol]

235. Pyridoxal import
   Pyridoxal [periplasm] -> Pyridoxal [cytosol]

236. D-ribose transport via ABC system (periplasm), EC 3.6.3.17
   ATP [cytosol] + H2O [cytosol] + D-Ribose [periplasm] -> ADP [cytosol] + H+ [cytosol] + Phosphate [cytosol] + D-Ribose [cytosol]
   Genes: NP_707463.1 or (NP_707463.1 and NP_709213.2 and NP_709562.2 and NP_709565.1)

237. L-rhamnose transport via proton symport (periplasm)
   H+ [periplasm] + L-Rhamnose [periplasm] -> H+ [cytosol] + L-Rhamnose [cytosol]

238. Salmochelin S4 transport via ABC system periplasm
   ATP [cytosol] + H2O [cytosol] + Salmochelin-S4 [cytosol] -> ADP [cytosol] + H+ [cytosol] + Phosphate [cytosol] + Salmochelin-S4 [periplasm]
   Genes: NP_706383.1

239. D-sorbitol transport via PEP:Pyr PTS (periplasm)
   Phosphoenolpyruvate [cytosol] + D-Sorbitol [periplasm] -> Pyruvate [cytosol] + D-Sorbitol 6-phosphate [cytosol]

240. L-serine reversible transport via proton symport (periplasm)
   H+ [periplasm] + L-Serine [periplasm] <-> H+ [cytosol] + L-Serine [cytosol]
   Genes: NP_708591.1 or NP_708915.1 or NP_708920.1 or NP_709318.2

241. L-serine via sodium symport (periplasm)
   Sodium [periplasm] + L-Serine [periplasm] -> Sodium [cytosol] + L-Serine [cytosol]
   Genes: NP_708894.1

242. Shikimate transport in via proton symport (periplasm)
   H+ [periplasm] + Shikimate [periplasm] -> H+ [cytosol] + Shikimate [cytosol]
   Genes: NP_709301.1 or NP_709438.1

243. Sucrose transport via PEP:Pyr  (periplasm)
   Phosphoenolpyruvate [cytosol] + Sucrose [periplasm] -> Pyruvate [cytosol] + Sucrose 6-phosphate [cytosol]
   Genes: NP_708270.1 and NP_708271.1 and NP_708272.1 and NP_708281.1

244. Sulfoacetate transport via ABC system (periplasm)
   ATP [cytosol] + H2O [cytosol] + Sulfoacetate [periplasm] -> ADP [cytosol] + H+ [cytosol] + Phosphate [cytosol] + Sulfoacetate [cytosol]
   Genes: NP_706852.1 and NP_706853.1 and NP_706857.4

245. D Tagatose transport via PEPPyr PTS periplasm
   Phosphoenolpyruvate [cytosol] + D-Tagatose [periplasm] -> Pyruvate [cytosol] + D-Tagatose-1-phosphate [cytosol]

246. D-tartrate transport via proton symport (3 H) (periplasm)
   3 H+ [periplasm] + D-tartrate [periplasm] -> 3 H+ [cytosol] + D-tartrate [cytosol]
   Genes: NP_709818.1

247. Taurine transport via ABC system (periplasm), EC 3.6.3.36
   ATP [cytosol] + H2O [cytosol] + Taurine [periplasm] -> ADP [cytosol] + H+ [cytosol] + Phosphate [cytosol] + Taurine [cytosol]
   Genes: NP_706205.1 and NP_706206.1 and NP_706207.1

248. Thiamine transport via ABC system (periplasm)
   ATP [cytosol] + H2O [cytosol] + Thiamin [periplasm] -> ADP [cytosol] + H+ [cytosol] + Phosphate [cytosol] + Thiamin [cytosol]
   Genes: NP_706019.2 and NP_706020.1 and NP_706021.2

249. Thymidine transport in via proton symport (periplasm)
   H+ [periplasm] + Thymidine [periplasm] <-> H+ [cytosol] + Thymidine [cytosol]
   Genes: NP_708259.2 or NP_708735.1

250. Thymine transport out via proton antiport (periplasm)
   Thymine [cytosol] + H+ [periplasm] -> H+ [cytosol] + Thymine [periplasm]

251. Trehalose transport via PEP:Pyr PTS (periplasm), EC 2.7.1.69
   Phosphoenolpyruvate [cytosol] + Trehalose [periplasm] -> Pyruvate [cytosol] + Alpha,alpha'-Trehalose 6-phosphate [cytosol]
   Genes: NP_709515.3 or (NP_708270.1 and NP_708271.1 and NP_708272.1 and NP_709961.2)

252. L-tryptophan reversible transport via proton symport (periplasm)
   H+ [periplasm] + L-Tryptophan [periplasm] <-> H+ [cytosol] + L-Tryptophan [cytosol]
   Genes: NP_706066.1 or NP_707617.1 or NP_708962.1 or NP_709489.1

253. L-tyrosine reversible transport via proton symport (periplasm)
   H+ [periplasm] + L-Tyrosine [periplasm] <-> H+ [cytosol] + L-Tyrosine [cytosol]
   Genes: NP_706066.1 or NP_706426.2 or NP_707617.1 or NP_707797.1 or NP_709243.3

254. Uracil transport in via proton symport (periplasm)
   H+ [periplasm] + Uracil [periplasm] -> H+ [cytosol] + Uracil [cytosol]
   Genes: NP_706928.1 or NP_708335.2

255. Uridine transport in via proton symport (periplasm)
   H+ [periplasm] + Uridine [periplasm] <-> H+ [cytosol] + Uridine [cytosol]
   Genes: NP_708259.2 or NP_708735.1

256. L-valine transport via ABC system (periplasm)
   ATP [cytosol] + H2O [cytosol] + L-Valine [periplasm] -> ADP [cytosol] + H+ [cytosol] + Phosphate [cytosol] + L-Valine [cytosol]
   Genes: NP_709224.2 and NP_709225.1 and NP_709226.1 and NP_709227.1 and NP_709230.1

257. L-valine reversible transport via proton symport (periplasm)
   H+ [periplasm] + L-Valine [periplasm] <-> H+ [cytosol] + L-Valine [cytosol]
   Genes: NP_706289.1 or (NP_708495.1 and NP_708496.1)

258. Xanthine transport in via proton symport (periplasm)
   H+ [periplasm] + Xanthine [periplasm] -> H+ [cytosol] + Xanthine [cytosol]
   Genes: NP_709434.2

259. D-xylose transport via ABC system (periplasm)
   ATP [cytosol] + H2O [cytosol] + D-Xylose [periplasm] -> ADP [cytosol] + H+ [cytosol] + Phosphate [cytosol] + D-Xylose [cytosol]
   Genes: NP_709352.1 and NP_709353.1 and NP_709354.1

260. D-xylose transport in via proton symport (periplasm)
   H+ [periplasm] + D-Xylose [periplasm] -> H+ [cytosol] + D-Xylose [cytosol]
   Genes: NP_707339.2 or NP_709676.2 or NP_709888.1

261. L-xylulose transport in via proton symport (periplasm)
   H+ [periplasm] + L-Xylulose [periplasm] -> H+ [cytosol] + L-Xylulose [cytosol]

262. L-arabinose transport via proton symport (periplasm)
   L-Arabinose [periplasm] + H+ [periplasm] <-> L-Arabinose [cytosol] + H+ [cytosol]
   Genes: NP_707339.2 or NP_708630.2

263. L-arabinose transport via proton antiport (periplasm)
   L-Arabinose [cytosol] + H+ [periplasm] -> H+ [cytosol] + L-Arabinose [periplasm]
   Genes: NP_707557.1

264. Lysine/Cadaverine antiporter (periplasm)
   1,5-Diaminopentane [cytosol] + H+ [periplasm] + L-Lysine [periplasm] -> H+ [cytosol] + L-Lysine [cytosol] + 1,5-Diaminopentane [periplasm]
   Genes: NP_709997.1

265. L-lysine transport out via proton antiport (cytoplasm to periplasm)
   L-Lysine [cytosol] + H+ [periplasm] -> H+ [cytosol] + L-Lysine [periplasm]
   Genes: NP_708683.2

266. L-lysine transport via ABC system (periplasm), EC 3.6.3.21
   ATP [cytosol] + H2O [cytosol] + L-Lysine [periplasm] -> ADP [cytosol] + H+ [cytosol] + L-Lysine [cytosol] + Phosphate [cytosol]
   Genes: NP_708188.1 and NP_708189.1 and NP_708190.1 and NP_708192.1

267. L-lysine transport in via proton symport (periplasm)
   H+ [periplasm] + L-Lysine [periplasm] -> H+ [cytosol] + L-Lysine [cytosol]
   Genes: NP_708053.1

268. D-carnitine transport via ABC system (periplasm)
   ATP [cytosol] + H2O [cytosol] + D-Carnitine [periplasm] -> ADP [cytosol] + D-Carnitine [cytosol] + H+ [cytosol] + Phosphate [cytosol]
   Genes: NP_708491.2 and NP_708492.1 and NP_708493.2

269. D-carnitine outward transport (H+ antiport)
   D-Carnitine [periplasm] + H+ [periplasm] <-> D-Carnitine [cytosol] + H+ [cytosol]
   Genes: NP_709830.2

270. L-carnitine/D-carnitine antiporter (periplasm)
   D-Carnitine [cytosol] + L-Carnitine [periplasm] -> L-Carnitine [cytosol] + D-Carnitine [periplasm]
   Genes: NP_705996.1

271. L-cysteine export via ABC system (cytoplasm to periplasm), EC 3.6.3.21
   ATP [cytosol] + L-Cysteine [cytosol] + H2O [cytosol] -> ADP [cytosol] + H+ [cytosol] + Phosphate [cytosol] + L-Cysteine [periplasm]
   Genes: NP_706771.1 and NP_706772.1

272. L-cysteine uptake via ABC system (periplasm), EC 3.6.3.21
   ATP [cytosol] + H2O [cytosol] + L-Cysteine [periplasm] -> ADP [cytosol] + L-Cysteine [cytosol] + H+ [cytosol] + Phosphate [cytosol]
   Genes: NP_707804.1 and NP_707805.1 and NP_707807.1

273. L-cysteine export via facilitated transport
   L-Cysteine [cytosol] -> L-Cysteine [periplasm]
   Genes: NP_707443.4 or NP_707842.1 or NP_708429.1

274. D-arabinose transport via proton symport (periplasm)
   H+ [periplasm] + D Arabinose [periplasm] -> H+ [cytosol] + D Arabinose [cytosol]
   Genes: NP_707339.2 or NP_708630.2 or NP_709942.2

275. D-arabinose transport via proton antiport (periplasm)
   H+ [periplasm] + D Arabinose [cytosol] -> H+ [cytosol] + D Arabinose [periplasm]
   Genes: NP_706033.1 or NP_707557.1

276. Formate transport via proton symport (uptake only, periplasm)
   Formate [periplasm] + H+ [periplasm] -> Formate [cytosol] + H+ [cytosol]
   Genes: NP_706822.2

277. Formate transport via diffusion (cytoplasm to periplasm)
   Formate [cytosol] -> Formate [periplasm]
   Genes: NP_706822.2

278. Oxalate:Formate antiporter (periplasm)
   Formate [cytosol] + Oxalate [periplasm] <-> Oxalate [cytosol] + Formate [periplasm]
   Genes: NP_709325.2

279. Glutathione export via ABC system (cytoplasm to periplasm)
   ATP [cytosol] + Reduced glutathione [cytosol] + H2O [cytosol] -> ADP [cytosol] + H+ [cytosol] + Phosphate [cytosol] + Reduced glutathione [periplasm]
   Genes: NP_706343.2 or (NP_706771.1 and NP_706772.1)

280. Reduced glutathione via ABC system (periplasm)
   ATP [cytosol] + H2O [cytosol] + Reduced glutathione [periplasm] -> ADP [cytosol] + Reduced glutathione [cytosol] + H+ [cytosol] + Phosphate [cytosol]
   Genes: NP_706706.2 and NP_706707.2 and NP_706708.1 and NP_706709.1

281. Indole transport via proton symport, irreversible (periplasm)
   H+ [cytosol] + Indole [cytosol] -> H+ [periplasm] + Indole [periplasm]
   Genes: NP_706356.2 or NP_707967.1 or (NP_707967.1 and NP_707968.1) or (NP_707967.1 and NP_707968.1 and NP_708846.2)

282. Indole transport via proton symport, reversible (periplasm)
   H+ [periplasm] + Indole [periplasm] <-> H+ [cytosol] + Indole [cytosol]
   Genes: NP_708962.1

283. Lactose transport via proton aniport (periplasm)
   Lactose [cytosol] + H+ [periplasm] -> H+ [cytosol] + Lactose [periplasm]
   Genes: NP_706023.1 or NP_707557.1 or NP_708067.1

284. Lactose transport via proton symport (periplasm)
   H+ [periplasm] + Lactose [periplasm] <-> H+ [cytosol] + Lactose [cytosol]

285. Melibiose transport in via symport (periplasm)
   H+ [periplasm] + Melibiose [periplasm] -> H+ [cytosol] + Melibiose [cytosol]
   Genes: NP_709821.2

286. Melibiose transport in via antiport (periplasm)
   Melibiose [cytosol] + H+ [periplasm] -> H+ [cytosol] + Melibiose [periplasm]
   Genes: NP_707557.1

287. Spermidine transport via ABC system (periplasm), EC 3.6.3.31
   ATP [cytosol] + H2O [cytosol] + Spermidine [periplasm] -> ADP [cytosol] + H+ [cytosol] + Phosphate [cytosol] + Spermidine [cytosol]
   Genes: NP_707036.1 and NP_707037.1 and NP_707038.4 and NP_707039.1

288. Spermidine transport out via proton antiport (periplasm)
   Spermidine [cytosol] + H+ [periplasm] -> H+ [cytosol] + Spermidine [periplasm]
   Genes: NP_707496.1 and NP_707497.1

289. L-threonine transport via ABC system (periplasm)
   ATP [cytosol] + H2O [cytosol] + L-Threonine [periplasm] -> ADP [cytosol] + H+ [cytosol] + Phosphate [cytosol] + L-Threonine [cytosol]
   Genes: NP_709224.2 and NP_709225.1 and NP_709226.1 and NP_709227.1 and NP_709230.1

290. L-threonine efflux transport via proton antiport (periplasm)
   L-Threonine [cytosol] + H+ [periplasm] -> H+ [cytosol] + L-Threonine [periplasm]
   Genes: NP_706691.2 or NP_709629.3

291. L-threonine reversible transport via proton symport (periplasm)
   H+ [periplasm] + L-Threonine [periplasm] <-> H+ [cytosol] + L-Threonine [cytosol]
   Genes: NP_708920.1

292. L-threonine  via sodium symport (periplasm)
   Sodium [periplasm] + L-Threonine [periplasm] -> Sodium [cytosol] + L-Threonine [cytosol]
   Genes: NP_708894.1

Subsystem: Transport, Inner Membrane